One subsystem of Reference model reut, a genome-scale metabolic model of Cupriavidus necator H16: 19 reactions.

reaction | equation | compartment | EC | gene rule | PMID
D-galactarte transport via proton | H+ [extracellular space] + D-Galactarate [extracellular space] ⇌ D-Galactarate [cytosol] + H+ [cytosol] | several | - | - | -
hydroxyphenyl)propi onate transport via proton symport, reversible | H+ [extracellular space] + 3-(3-Hydroxy-phenyl)-propanoic acid [extracellular space] ⇌ H+ [cytosol] + 3-(3-Hydroxy-phenyl)-propanoic acid [cytosol] | several | - | - | -
xanthine transport in via proton symport | H+ [extracellular space] + Xanthine [extracellular space] → Xanthine [cytosol] + H+ [cytosol] | several | - | - | -
L-alanine reversible transport via proton symport | L-Alanine [extracellular space] + H+ [extracellular space] ⇌ L-Alanine [cytosol] + H+ [cytosol] | several | - | - | -
acetoacetate transport via proton symport | Acetoacetate [extracellular space] + H+ [extracellular space] ⇌ H+ [cytosol] + Acetoacetate [cytosol] | several | - | - | -
arginine/ornithine antiporter | L-Ornithine [cytosol] + L-Arginine [extracellular space] ⇌ L-Arginine [cytosol] + L-Ornithine [extracellular space] | several | - | - | -
Butyrate transport via proton symport, reversible | 1-Butanol [extracellular space] + H+ [extracellular space] ⇌ 1-Butanol [cytosol] + H+ [cytosol] | several | - | - | -
4-aminobutyrate/gluta mate antiport | L-Glutamate [extracellular space] + 4-Aminobutanoate [cytosol] ⇌ L-Glutamate [cytosol] + 4-Aminobutanoate [extracellular space] | several | - | - | -
uracil transport in via proton symport, reversible | Uracil [extracellular space] + H+ [extracellular space] ⇌ Uracil [cytosol] + H+ [cytosol] | several | - | - | -
guanine transport in via proton symport | Guanine [extracellular space] + H+ [extracellular space] → H+ [cytosol] + Guanine [cytosol] | several | - | - | -
3-phenylpropionate transport via proton symport, reversible | H+ [extracellular space] + Phenylpropanoate [extracellular space] ⇌ H+ [cytosol] + Phenylpropanoate [cytosol] | several | - | - | -
Cyanate transport via proton symport | H+ [extracellular space] + Cyanate [extracellular space] → H+ [cytosol] + Cyanate [cytosol] | several | - | - | -
choline transport via ABC system | Choline [extracellular space] + ATP [cytosol] + H2O [cytosol] → Phosphate [cytosol] + Choline [cytosol] + ADP [cytosol] + H+ [cytosol] | several | - | - | -
allantoin transport in via proton symport | Allantoin [extracellular space] + H+ [extracellular space] ⇌ H+ [cytosol] + Allantoin [cytosol] | several | - | - | -
Glycine betaine transport via proton symport, reversible | H+ [extracellular space] + Glycine betaine [extracellular space] ⇌ Glycine betaine [cytosol] + H+ [cytosol] | several | - | - | -
Glycine betaine transport via ABC system | Glycine betaine [extracellular space] + ATP [cytosol] + H2O [cytosol] → ADP [cytosol] + H+ [cytosol] + Glycine betaine [cytosol] + Phosphate [cytosol] | several | - | - | -
3-hydroxycinnamic acid transport via proton symport, reversible | trans-3-Hydroxycinnamate [extracellular space] + H+ [extracellular space] ⇌ trans-3-Hydroxycinnamate [cytosol] + H+ [cytosol] | several | - | - | -
Tartrate/succinate antiporter | L-Tartaric acid [extracellular space] + Succinate [cytosol] ⇌ L-Tartaric acid [cytosol] + Succinate [extracellular space] | several | - | - | -
Succinate transport via ABC system | ATP [cytosol] + H2O [cytosol] + Succinate [extracellular space] → ADP [cytosol] + Succinate [cytosol] + Phosphate [cytosol] + H+ [cytosol] | several | - | - | -

Subsystem: Putative Transporters